Methanothermobacter_A_sp_ (MetabioinfomicsLab/Sanguineti_2025_code): aromatic biogenic amine degradation (bacteria)
Organism: an organism or community that the file does not name
4 reactions and 1 gene.

1. 2,5-dioxopentanoate:NADP+ 5-oxidoreductase (rxn00196_c0), EC 1.2.1.26
   H2O + NADP + 2,5-Dioxopentanoate ⇌ 2 H+ + NADPH + 2-Oxoglutarate  (cytosol)
   Genes: mca_mca_bin_63425_contig_75396_1886_3250

2. 3-aminopropanal:NAD+ oxidoreductase (rxn00653_c0), EC 1.2.1.19, 1.5.1.35
   2 H+ + NADH + beta-Alanine ⇌ H2O + NAD + 3-Aminopropanal  (cytosol)
   Genes: mca_mca_bin_63425_contig_75396_1886_3250

3. 4-aminobutanal:NAD+ 1-oxidoreductase (rxn01851_c0), EC 1.2.1.19, 1.5.1.35
   H2O + NAD + 4-Aminobutanal → 2 H+ + NADH + GABA  (cytosol)
   Genes: mca_mca_bin_63425_contig_75396_1886_3250

4. 4-Trimethylammoniobutanal:NAD+ 1-oxidoreductase (rxn02350_c0), EC 1.2.1.47
   H2O + NAD + 4-Trimethylammoniobutanal ⇌ 2 H+ + NADH + gamma-butyrobetaine  (cytosol)
   Genes: mca_mca_bin_63425_contig_75396_1886_3250